Pentose and glucuronate interconversions in Limosilactobacillus reuteri
Subsystem of Lactobacillus reuteri strain 111v (Tjmoutinho/Lactobacillus), a genome-scale metabolic model of Limosilactobacillus reuteri. It holds 10 reactions and 14 genes.
The model file names no subsystems; reactions are grouped by the subsystem or pathway that their identifiers have in BiGG, VMH, KEGG or MetaCyc, so a group may be only a fragment of its pathway.

reaction | equation | compartment | EC | gene rule | PMID
rxn01114_c: ATP:D-ribulose 5-phosphotransferase | ATP + D-Ribulose <-> ADP + H+ + D-Ribulose5-phosphate | cytosol | 2.7.1.16, 2.7.1.47 | 1598_._329_._peg_._1749 or 1598_._329_._peg_._552 | -
rxn01044_c: D-xylose aldose-ketose-isomerase | Xylose <-> D-Lyxulose | cytosol | 5.3.1.5 | 1598_._329_._peg_._1803 or 1598_._329_._peg_._1813 | -
rxn01199_c: ATP:D-xylulose 5-phosphotransferase | ATP + D-Lyxulose <-> ADP + H+ + D-Xylulose5-phosphate | cytosol | 2.7.1.17 | 1598_._329_._peg_._1802 | -
rxn04082_c: L-ribulose-5-phosphate 4-epimerase | L-ribulose-5-phosphate <-> D-Xylulose5-phosphate | cytosol | 5.1.3.4 | 1598_._329_._peg_._1748 | -
rxn00213_c: UTP:alpha-D-glucose-1-phosphate uridylyltransferase | UTP + Glucose-1-phosphate <-> PPi + UDP-glucose | cytosol | 2.7.7.9 | 1598_._329_._peg_._314 | -
rxn01291_c: L-Arabitol:NADP+ 1-oxidoreductase | NADP + L-Lyxitol <-> NADPH + H+ + L-Arabinose | cytosol | 1.1.1.21 | 1598_._329_._peg_._1589 or 1598_._329_._peg_._1745 or 1598_._329_._peg_._2128 or 1598_._329_._peg_._922 | -
rxn01292_c: L-Arabinose aldose-ketose-isomerase | L-Arabinose <-> L-Ribulose | cytosol | 5.3.1.4 | 1598_._329_._peg_._1747 | -
rxn01763_c: ATP:L-ribulose 5-phosphotransferase | ATP + L-Ribulose <-> ADP + H+ + L-ribulose-5-phosphate | cytosol | 2.7.1.16 | 1598_._329_._peg_._1749 | -
rxn02321_c: L-ribulose-5-phosphate 3-epimerase | L-ribulose-5-phosphate <-> L-Xylulose 5-phosphate | cytosol | 5.-.-.-, 5.1.3.1, 5.1.3.22 | 1598_._329_._peg_._2207 | -
rxn01308_c: L-xylulose 1-phosphate glycolaldehyde-lyase (glycerone-phosphate-forming) | L-Xylulose 1-phosphate <-> Glycerone-phosphate + Glycolaldehyde | cytosol | 4.1.2.19 | 1598_._329_._peg_._845 | -

Genes: 1598_._329_._peg_._1802, 1598_._329_._peg_._1748, 1598_._329_._peg_._1749, 1598_._329_._peg_._552, 1598_._329_._peg_._1747, 1598_._329_._peg_._1803, 1598_._329_._peg_._1813, 1598_._329_._peg_._314, 1598_._329_._peg_._2207, 1598_._329_._peg_._1589, 1598_._329_._peg_._1745, 1598_._329_._peg_._2128, 1598_._329_._peg_._922, 1598_._329_._peg_._845